bh1_transposed_filled_constrained (YahyaFarooqi/AntiGEM): Glycine and Serine Metabolism
Organism: Bacillus subtilis subsp. subtilis str. 168
4 reactions and 4 genes.
The model file names no subsystems; reactions are grouped by the subsystem or pathway that their identifiers have in BiGG, VMH, KEGG or MetaCyc, so a group may be only a fragment of its pathway.

reaction | equation | compartment | EC | gene rule | PMID
PGCD: Phosphoglycerate dehydrogenase | 3-Phospho-D-glycerate + NAD+ <=> 3-Phosphohydroxypyruvate + H+ + NADH | cytosol | 1.1.1.95 | serA [BSU23070] | -
PSERT: Phosphoserine transaminase | 3-Phosphohydroxypyruvate + L-Glutamate <=> 2-Oxoglutarate + O-Phospho-L-serine | cytosol | 2.6.1.52 | serC [BSU10020] | -
PSP_L: Phosphoserine phosphatase (L-serine) | H2O + O-Phospho-L-serine => Phosphate + L-Serine | cytosol | 3.1.3.3 | rsbX [BSU04740] | -
GHMT2r: Glycine hydroxymethyltransferase, reversible | L-Serine + 5,6,7,8-Tetrahydrofolate <=> Glycine + H2O + 5,10-Methylenetetrahydrofolate | cytosol | 2.1.2.1 | glyA [BSU36900] | -